Tyrosine metabolism in Escherichia coli KTE49
Subsystem of AGORA2 Escherichia coli KTE49, a genome-scale metabolic model of Escherichia coli KTE49, version 2.01. It holds 9 reactions and 23 genes.

- 3,4-Dihydroxymandelaldehyde + H+ + NADH <-> 3,4-Dihydroxyphenylethyleneglycol + NAD+ in the cytosol. 3, 4-Dihydroxyphenylethyleneglycol:NAD+ Oxidoreductase (EC 1.1.1.1), encoded by A1S7_RS19520 or WP_001058819.1 or A1S7_RS17975 or WP_000645210.1 or A1S7_RS02380 or A1S7_RS14510 or A1S7_RS00880 or WP_000234742.1 or A1S7_RS26650 or WP_000646085.1 or A1S7_RS13410 or WP_000737372.1 or A1S7_RS22060. Rhea 31150; KEGG R04880; MetaNetX MNXR94833.
- L-Arogenate + NAD+ <-> CO2 + NADH + L-tyrosine in the cytosol. Arogenate dehydrogenase (NAD+) (EC 1.3.1.43), encoded by 1182656.3.3566_10_23.peg. MetaNetX MNXR7251.
- S-Adenosyl-L-methionine + NADPH + L-tyrosine <-> 5-Deoxyadenosine + H+ + Iminoglycine + L-methionine + NADP+ + p-Cresol in the cytosol. 2-iminoacetate synthase, encoded by 1182656.3.5140.peg.
- 2-Oxoglutarate + L-tyrosine <-> 3-(4-hydroxyphenyl)pyruvate + L-glutamate in the cytosol. Tyrosine Transaminase (EC 2.6.1.1, 2.6.1.5, 2.6.1.57, 2.6.1.9), encoded by 1182656.3.1719_21.peg or 1182656.3.242_16.peg or 1182656.3.3019_20.peg or 1182656.3.638_21.peg. KEGG R00734; MetaNetX MNXR105000.
- 3-(4-hydroxyphenyl)pyruvate + O2 -> CO2 + homogentisate in the cytosol. 4-Hydroxyphenylpyruvate:Oxygen Oxidoreductase (EC 1.13.11.27), encoded by A1S7_RS22330 or A1S7_RS22330. Rhea 16192; KEGG R02521; MetaNetX MNXR94843.
- 2 3-(4-hydroxyphenyl)pyruvate + O2 -> 2 4-hydroxyphenylacetate + 2 CO2 in the cytosol. 4-Hydroxyphenylpyruvate:oxygen oxidoreductase (decarboxylating), encoded by WP_000815373.1.
- Maleylpyruvate <-> 3-Fumarylpyruvate in the cytosol. 3-Maleylpyruvate cis-trans-isomerase, encoded by WP_000861334.1.
- NAD+ + Prephenate -> 3-(4-hydroxyphenyl)pyruvate + CO2 + NADH in the cytosol. prephenate dehydrogenase (EC 1.3.1.12), encoded by 1182656.3.3566_10_23.peg. MetaNetX MNXR4402.
- NADP+ + Prephenate -> 3-(4-hydroxyphenyl)pyruvate + CO2 + NADPH in the cytosol. PrephenateNADP+ oxidoreductase(decarboxylating) (EC 1.3.1.13), encoded by A1S7_RS07570. MetaNetX MNXR4403.